ecHuman-isozyme (HanhanXioyoge/ECOMAP): Reactions with no subsystem (part 97 of 103)
Organism: Homo sapiens
23914 reactions and 2328 genes.

22327. MAR01204_EXP_1, EC 1.3.3.6
   5-oxo-12(S)-hydroxy-eicosa-(8E,10E,14Z)-trienoyl-CoA + O2 → 5-oxo-12(S)-hydroxy-eicosa-(2E,8E,10E,14Z)-tetraenoyl-CoA + H2O2  (mitochondria)
   Genes: ACOX3

22328. MAR01206, EC 4.2.1.17
   5-oxo-12(S)-hydroxy-eicosa-(2E,8E,10E,14Z)-tetraenoyl-CoA + H2O → 3(S),12(S)-dihydroxy-5-oxo-eicosa-(8E,10E,14Z)-trienoyl-CoA  (mitochondria)
   Genes: HADHA

22329. MAR01208, EC 1.1.1.35, 1.1.1.211
   3(S),12(S)-dihydroxy-5-oxo-eicosa-(8E,10E,14Z)-trienoyl-CoA + NAD+ → 3,5-dioxo-12(S)-hydroxy-eicosa-(8E,10E,14Z)-trienoyl-CoA + H+ + NADH  (mitochondria)
   Genes: HSD17B10 and HADHA and HADH

22330. MAR01210, EC 2.3.1.16, 1.1.1.211
   3,5-dioxo-12(S)-hydroxy-eicosa-(8E,10E,14Z)-trienoyl-CoA + CoA → 3-oxo-10(S)-hydroxy-octadeca-(6E,8E,12Z)-trienoyl-CoA + acetyl-CoA  (mitochondria)
   Genes: HADHA and HADHB and ACAA2

22331. MAR01212_EXP_1, EC 3.1.2.2
   3-oxo-10(S)-hydroxy-octadeca-(6E,8E,12Z)-trienoyl-CoA + H2O → 3-oxo-10(S)-hydroxy-octadeca-(6E,8E,12Z)-trienoate + CoA + H+  (mitochondria)
   Genes: ACOT7

22332. MAR01216, EC 2.3.1.16, 1.1.1.211
   3-oxo-10(S)-hydroxy-octadeca-(6E,8E,12Z)-trienoate + CoA → 8(S)-hydroxy-hexadeca-(4E,6E,10Z)-trienoate + acetyl-CoA  (mitochondria)
   Genes: HADHA and HADHB and ACAA2

22333. MAR01217_EXP_1, EC 1.3.3.6
   8(S)-hydroxy-hexadeca-(4E,6E,10Z)-trienoate + O2 → 8(S)-hydroxy-hexadeca-(2E,4E,6E,10Z)-tetraenoate + H2O2  (mitochondria)
   Genes: ACOX3

22334. MAR01218, EC 1.3.1.34
   8(S)-hydroxy-hexadeca-(2E,4E,6E,10Z)-tetraenoate + H+ + NADPH → 8(S)-hydroxy-hexadeca-(2E,6E,10Z)-trienoate + NADP+  (mitochondria)
   Genes: DECR1

22335. MAR01217_EXP_2, EC 1.3.3.6
   8(S)-hydroxy-hexadeca-(4E,6E,10Z)-trienoate + O2 → 8(S)-hydroxy-hexadeca-(2E,4E,6E,10Z)-tetraenoate + H2O2  (mitochondria)
   Genes: ACOX1

22336. MAR01212_EXP_2, EC 3.1.2.2
   3-oxo-10(S)-hydroxy-octadeca-(6E,8E,12Z)-trienoyl-CoA + H2O → 3-oxo-10(S)-hydroxy-octadeca-(6E,8E,12Z)-trienoate + CoA + H+  (mitochondria)
   Genes: ACOT2

22337. MAR01212_EXP_3, EC 3.1.2.2
   3-oxo-10(S)-hydroxy-octadeca-(6E,8E,12Z)-trienoyl-CoA + H2O → 3-oxo-10(S)-hydroxy-octadeca-(6E,8E,12Z)-trienoate + CoA + H+  (mitochondria)
   Genes: BAAT

22338. MAR01212_EXP_4, EC 3.1.2.2
   3-oxo-10(S)-hydroxy-octadeca-(6E,8E,12Z)-trienoyl-CoA + H2O → 3-oxo-10(S)-hydroxy-octadeca-(6E,8E,12Z)-trienoate + CoA + H+  (mitochondria)
   Genes: ACOT4

22339. MAR01212_EXP_5, EC 3.1.2.2
   3-oxo-10(S)-hydroxy-octadeca-(6E,8E,12Z)-trienoyl-CoA + H2O → 3-oxo-10(S)-hydroxy-octadeca-(6E,8E,12Z)-trienoate + CoA + H+  (mitochondria)
   Genes: ACOT1

22340. MAR01212_EXP_6, EC 3.1.2.2
   3-oxo-10(S)-hydroxy-octadeca-(6E,8E,12Z)-trienoyl-CoA + H2O → 3-oxo-10(S)-hydroxy-octadeca-(6E,8E,12Z)-trienoate + CoA + H+  (mitochondria)
   Genes: ACOT6

22341. MAR01204_EXP_2, EC 1.3.3.6
   5-oxo-12(S)-hydroxy-eicosa-(8E,10E,14Z)-trienoyl-CoA + O2 → 5-oxo-12(S)-hydroxy-eicosa-(2E,8E,10E,14Z)-tetraenoyl-CoA + H2O2  (mitochondria)
   Genes: ACOX1

22342. MAR01201_EXP_2, EC 6.2.1.3
   6,7-dihydro-5-oxo-12-epi-LTB4 + ATP + CoA → 5-oxo-12(S)-hydroxy-eicosa-(8E,10E,14Z)-trienoyl-CoA + AMP + PPi  (mitochondria)
   Genes: ACSBG1

22343. MAR01201_EXP_3, EC 6.2.1.3
   6,7-dihydro-5-oxo-12-epi-LTB4 + ATP + CoA → 5-oxo-12(S)-hydroxy-eicosa-(8E,10E,14Z)-trienoyl-CoA + AMP + PPi  (mitochondria)
   Genes: ACSL3

22344. MAR01201_EXP_4, EC 6.2.1.3
   6,7-dihydro-5-oxo-12-epi-LTB4 + ATP + CoA → 5-oxo-12(S)-hydroxy-eicosa-(8E,10E,14Z)-trienoyl-CoA + AMP + PPi  (mitochondria)
   Genes: ACSBG2

22345. MAR01201_EXP_5, EC 6.2.1.3
   6,7-dihydro-5-oxo-12-epi-LTB4 + ATP + CoA → 5-oxo-12(S)-hydroxy-eicosa-(8E,10E,14Z)-trienoyl-CoA + AMP + PPi  (mitochondria)
   Genes: SLC27A2

22346. MAR01201_EXP_6, EC 6.2.1.3
   6,7-dihydro-5-oxo-12-epi-LTB4 + ATP + CoA → 5-oxo-12(S)-hydroxy-eicosa-(8E,10E,14Z)-trienoyl-CoA + AMP + PPi  (mitochondria)
   Genes: ACSL1

22347. MAR01201_EXP_7, EC 6.2.1.3
   6,7-dihydro-5-oxo-12-epi-LTB4 + ATP + CoA → 5-oxo-12(S)-hydroxy-eicosa-(8E,10E,14Z)-trienoyl-CoA + AMP + PPi  (mitochondria)
   Genes: ACSL6

22348. MAR01201_EXP_8, EC 6.2.1.3
   6,7-dihydro-5-oxo-12-epi-LTB4 + ATP + CoA → 5-oxo-12(S)-hydroxy-eicosa-(8E,10E,14Z)-trienoyl-CoA + AMP + PPi  (mitochondria)
   Genes: ACSL5

22349. Long-Chain-Fatty-Acid- Coenzyme A Ligase, EC 6.2.1.3
   6,7-dihydro-5-oxo-12-epi-LTB4 + ATP + CoA → 5-oxo-12(R)-hydroxy-eicosa-(8E,10E,14Z)-trienoyl-CoA + AMP + PPi  (mitochondria)
   Genes: ACSL4

22350. Long-Chain-Fatty-Acid- Coenzyme A Ligase, EC 6.2.1.3
   6,7-dihydro-5-oxo-12-epi-LTB4 + ATP + CoA → 5-oxo-12(R)-hydroxy-eicosa-(8E,10E,14Z)-trienoyl-CoA + AMP + PPi  (mitochondria)
   Genes: ACSL3

22351. Long-Chain-Fatty-Acid- Coenzyme A Ligase, EC 6.2.1.3
   6,7-dihydro-5-oxo-12-epi-LTB4 + ATP + CoA → 5-oxo-12(R)-hydroxy-eicosa-(8E,10E,14Z)-trienoyl-CoA + AMP + PPi  (mitochondria)
   Genes: ACSL1

22352. Long-Chain-Fatty-Acid- Coenzyme A Ligase, EC 6.2.1.3
   6,7-dihydro-5-oxo-12-epi-LTB4 + ATP + CoA → 5-oxo-12(R)-hydroxy-eicosa-(8E,10E,14Z)-trienoyl-CoA + AMP + PPi  (mitochondria)
   Genes: ACSL6

22353. Long-Chain-Fatty-Acid- Coenzyme A Ligase, EC 6.2.1.3
   6,7-dihydro-5-oxo-12-epi-LTB4 + ATP + CoA → 5-oxo-12(R)-hydroxy-eicosa-(8E,10E,14Z)-trienoyl-CoA + AMP + PPi  (mitochondria)
   Genes: ACSL5

22354. MAR01192_EXP_1, EC 1.1.1.184
   5-oxo-(6E)-12-epi-LTB4 + H+ + NADPH → 6-trans-12-epi-LTB4 + NADP+  (peroxisome)
   Genes: DHRS4

22355. (reversible), EC 1.1.1.184
   6-trans-12-epi-LTB4 + NADP+ → 5-oxo-(6E)-12-epi-LTB4 + H+ + NADPH  (peroxisome)
   Genes: DHRS4

22356. MAR01192_EXP_2, EC 1.1.1.184
   5-oxo-(6E)-12-epi-LTB4 + H+ + NADPH → 6-trans-12-epi-LTB4 + NADP+  (peroxisome)
   Genes: CBR1

22357. (reversible), EC 1.1.1.184
   6-trans-12-epi-LTB4 + NADP+ → 5-oxo-(6E)-12-epi-LTB4 + H+ + NADPH  (peroxisome)
   Genes: CBR1

22358. MAR01192_EXP_3, EC 1.1.1.184
   5-oxo-(6E)-12-epi-LTB4 + H+ + NADPH → 6-trans-12-epi-LTB4 + NADP+  (peroxisome)
   Genes: CBR3

22359. (reversible), EC 1.1.1.184
   6-trans-12-epi-LTB4 + NADP+ → 5-oxo-(6E)-12-epi-LTB4 + H+ + NADPH  (peroxisome)
   Genes: CBR3

22360. MAR01196_EXP_1, EC 1.14.14.1
   5-oxo-(6E)-12-epi-LTB4 + H+ + NADPH → 6,7-dihydro-5-oxo-12-epi-LTB4 + NADP+  (peroxisome)
   Genes: CYP3A43

22361. (reversible), EC 1.14.14.1
   6,7-dihydro-5-oxo-12-epi-LTB4 + NADP+ → 5-oxo-(6E)-12-epi-LTB4 + H+ + NADPH  (peroxisome)
   Genes: CYP3A43

22362. MAR01196_EXP_10, EC 1.14.14.1
   5-oxo-(6E)-12-epi-LTB4 + H+ + NADPH → 6,7-dihydro-5-oxo-12-epi-LTB4 + NADP+  (peroxisome)
   Genes: CYP2C8

22363. (reversible), EC 1.14.14.1
   6,7-dihydro-5-oxo-12-epi-LTB4 + NADP+ → 5-oxo-(6E)-12-epi-LTB4 + H+ + NADPH  (peroxisome)
   Genes: CYP2C8

22364. MAR01196_EXP_11, EC 1.14.14.1
   5-oxo-(6E)-12-epi-LTB4 + H+ + NADPH → 6,7-dihydro-5-oxo-12-epi-LTB4 + NADP+  (peroxisome)
   Genes: CYP1A1

22365. (reversible), EC 1.14.14.1
   6,7-dihydro-5-oxo-12-epi-LTB4 + NADP+ → 5-oxo-(6E)-12-epi-LTB4 + H+ + NADPH  (peroxisome)
   Genes: CYP1A1

22366. MAR01196_EXP_12, EC 1.14.14.1
   5-oxo-(6E)-12-epi-LTB4 + H+ + NADPH → 6,7-dihydro-5-oxo-12-epi-LTB4 + NADP+  (peroxisome)
   Genes: CYP1A2

22367. (reversible), EC 1.14.14.1
   6,7-dihydro-5-oxo-12-epi-LTB4 + NADP+ → 5-oxo-(6E)-12-epi-LTB4 + H+ + NADPH  (peroxisome)
   Genes: CYP1A2

22368. MAR01196_EXP_13, EC 1.14.14.1
   5-oxo-(6E)-12-epi-LTB4 + H+ + NADPH → 6,7-dihydro-5-oxo-12-epi-LTB4 + NADP+  (peroxisome)
   Genes: CYP4B1

22369. (reversible), EC 1.14.14.1
   6,7-dihydro-5-oxo-12-epi-LTB4 + NADP+ → 5-oxo-(6E)-12-epi-LTB4 + H+ + NADPH  (peroxisome)
   Genes: CYP4B1

22370. MAR01196_EXP_14, EC 1.14.14.1
   5-oxo-(6E)-12-epi-LTB4 + H+ + NADPH → 6,7-dihydro-5-oxo-12-epi-LTB4 + NADP+  (peroxisome)
   Genes: CYP2U1

22371. (reversible), EC 1.14.14.1
   6,7-dihydro-5-oxo-12-epi-LTB4 + NADP+ → 5-oxo-(6E)-12-epi-LTB4 + H+ + NADPH  (peroxisome)
   Genes: CYP2U1

22372. MAR01196_EXP_15, EC 1.14.14.1
   5-oxo-(6E)-12-epi-LTB4 + H+ + NADPH → 6,7-dihydro-5-oxo-12-epi-LTB4 + NADP+  (peroxisome)
   Genes: CYP3A4

22373. (reversible), EC 1.14.14.1
   6,7-dihydro-5-oxo-12-epi-LTB4 + NADP+ → 5-oxo-(6E)-12-epi-LTB4 + H+ + NADPH  (peroxisome)
   Genes: CYP3A4

22374. MAR01196_EXP_16, EC 1.14.14.1
   5-oxo-(6E)-12-epi-LTB4 + H+ + NADPH → 6,7-dihydro-5-oxo-12-epi-LTB4 + NADP+  (peroxisome)
   Genes: CYP3A7

22375. (reversible), EC 1.14.14.1
   6,7-dihydro-5-oxo-12-epi-LTB4 + NADP+ → 5-oxo-(6E)-12-epi-LTB4 + H+ + NADPH  (peroxisome)
   Genes: CYP3A7

22376. MAR01196_EXP_17, EC 1.14.14.1
   5-oxo-(6E)-12-epi-LTB4 + H+ + NADPH → 6,7-dihydro-5-oxo-12-epi-LTB4 + NADP+  (peroxisome)
   Genes: CYP2C19

22377. (reversible), EC 1.14.14.1
   6,7-dihydro-5-oxo-12-epi-LTB4 + NADP+ → 5-oxo-(6E)-12-epi-LTB4 + H+ + NADPH  (peroxisome)
   Genes: CYP2C19

22378. MAR01196_EXP_18, EC 1.14.14.1
   5-oxo-(6E)-12-epi-LTB4 + H+ + NADPH → 6,7-dihydro-5-oxo-12-epi-LTB4 + NADP+  (peroxisome)
   Genes: CYP2S1

22379. (reversible), EC 1.14.14.1
   6,7-dihydro-5-oxo-12-epi-LTB4 + NADP+ → 5-oxo-(6E)-12-epi-LTB4 + H+ + NADPH  (peroxisome)
   Genes: CYP2S1

22380. MAR01196_EXP_19, EC 1.14.14.1
   5-oxo-(6E)-12-epi-LTB4 + H+ + NADPH → 6,7-dihydro-5-oxo-12-epi-LTB4 + NADP+  (peroxisome)
   Genes: CYP4F11

22381. (reversible), EC 1.14.14.1
   6,7-dihydro-5-oxo-12-epi-LTB4 + NADP+ → 5-oxo-(6E)-12-epi-LTB4 + H+ + NADPH  (peroxisome)
   Genes: CYP4F11

22382. MAR01196_EXP_2, EC 1.14.14.1
   5-oxo-(6E)-12-epi-LTB4 + H+ + NADPH → 6,7-dihydro-5-oxo-12-epi-LTB4 + NADP+  (peroxisome)
   Genes: CYP2D6

22383. (reversible), EC 1.14.14.1
   6,7-dihydro-5-oxo-12-epi-LTB4 + NADP+ → 5-oxo-(6E)-12-epi-LTB4 + H+ + NADPH  (peroxisome)
   Genes: CYP2D6

22384. MAR01196_EXP_20, EC 1.14.14.1
   5-oxo-(6E)-12-epi-LTB4 + H+ + NADPH → 6,7-dihydro-5-oxo-12-epi-LTB4 + NADP+  (peroxisome)
   Genes: CYP4Z1

22385. (reversible), EC 1.14.14.1
   6,7-dihydro-5-oxo-12-epi-LTB4 + NADP+ → 5-oxo-(6E)-12-epi-LTB4 + H+ + NADPH  (peroxisome)
   Genes: CYP4Z1

22386. MAR01196_EXP_21, EC 1.14.14.1
   5-oxo-(6E)-12-epi-LTB4 + H+ + NADPH → 6,7-dihydro-5-oxo-12-epi-LTB4 + NADP+  (peroxisome)
   Genes: CYP4F12

22387. (reversible), EC 1.14.14.1
   6,7-dihydro-5-oxo-12-epi-LTB4 + NADP+ → 5-oxo-(6E)-12-epi-LTB4 + H+ + NADPH  (peroxisome)
   Genes: CYP4F12

22388. MAR01196_EXP_22, EC 1.14.14.1
   5-oxo-(6E)-12-epi-LTB4 + H+ + NADPH → 6,7-dihydro-5-oxo-12-epi-LTB4 + NADP+  (peroxisome)
   Genes: CYP4X1

22389. (reversible), EC 1.14.14.1
   6,7-dihydro-5-oxo-12-epi-LTB4 + NADP+ → 5-oxo-(6E)-12-epi-LTB4 + H+ + NADPH  (peroxisome)
   Genes: CYP4X1

22390. MAR01196_EXP_23, EC 1.14.14.1
   5-oxo-(6E)-12-epi-LTB4 + H+ + NADPH → 6,7-dihydro-5-oxo-12-epi-LTB4 + NADP+  (peroxisome)
   Genes: CYP4F8

22391. (reversible), EC 1.14.14.1
   6,7-dihydro-5-oxo-12-epi-LTB4 + NADP+ → 5-oxo-(6E)-12-epi-LTB4 + H+ + NADPH  (peroxisome)
   Genes: CYP4F8

22392. MAR01196_EXP_24, EC 1.14.14.1
   5-oxo-(6E)-12-epi-LTB4 + H+ + NADPH → 6,7-dihydro-5-oxo-12-epi-LTB4 + NADP+  (peroxisome)
   Genes: CYP2B6

22393. (reversible), EC 1.14.14.1
   6,7-dihydro-5-oxo-12-epi-LTB4 + NADP+ → 5-oxo-(6E)-12-epi-LTB4 + H+ + NADPH  (peroxisome)
   Genes: CYP2B6

22394. MAR01196_EXP_25, EC 1.14.14.1
   5-oxo-(6E)-12-epi-LTB4 + H+ + NADPH → 6,7-dihydro-5-oxo-12-epi-LTB4 + NADP+  (peroxisome)
   Genes: CYP2F1

22395. (reversible), EC 1.14.14.1
   6,7-dihydro-5-oxo-12-epi-LTB4 + NADP+ → 5-oxo-(6E)-12-epi-LTB4 + H+ + NADPH  (peroxisome)
   Genes: CYP2F1

22396. MAR01196_EXP_26, EC 1.14.14.1
   5-oxo-(6E)-12-epi-LTB4 + H+ + NADPH → 6,7-dihydro-5-oxo-12-epi-LTB4 + NADP+  (peroxisome)
   Genes: CYP2A13

22397. (reversible), EC 1.14.14.1
   6,7-dihydro-5-oxo-12-epi-LTB4 + NADP+ → 5-oxo-(6E)-12-epi-LTB4 + H+ + NADPH  (peroxisome)
   Genes: CYP2A13

22398. MAR01196_EXP_27, EC 1.14.14.1
   5-oxo-(6E)-12-epi-LTB4 + H+ + NADPH → 6,7-dihydro-5-oxo-12-epi-LTB4 + NADP+  (peroxisome)
   Genes: CYP2A7

22399. (reversible), EC 1.14.14.1
   6,7-dihydro-5-oxo-12-epi-LTB4 + NADP+ → 5-oxo-(6E)-12-epi-LTB4 + H+ + NADPH  (peroxisome)
   Genes: CYP2A7

22400. MAR01196_EXP_28, EC 1.14.14.1
   5-oxo-(6E)-12-epi-LTB4 + H+ + NADPH → 6,7-dihydro-5-oxo-12-epi-LTB4 + NADP+  (peroxisome)
   Genes: CYP2A6

22401. (reversible), EC 1.14.14.1
   6,7-dihydro-5-oxo-12-epi-LTB4 + NADP+ → 5-oxo-(6E)-12-epi-LTB4 + H+ + NADPH  (peroxisome)
   Genes: CYP2A6

22402. MAR01196_EXP_3, EC 1.14.14.1
   5-oxo-(6E)-12-epi-LTB4 + H+ + NADPH → 6,7-dihydro-5-oxo-12-epi-LTB4 + NADP+  (peroxisome)
   Genes: CYP3A5

22403. (reversible), EC 1.14.14.1
   6,7-dihydro-5-oxo-12-epi-LTB4 + NADP+ → 5-oxo-(6E)-12-epi-LTB4 + H+ + NADPH  (peroxisome)
   Genes: CYP3A5

22404. MAR01196_EXP_4, EC 1.14.14.1
   5-oxo-(6E)-12-epi-LTB4 + H+ + NADPH → 6,7-dihydro-5-oxo-12-epi-LTB4 + NADP+  (peroxisome)
   Genes: CYP2C18

22405. (reversible), EC 1.14.14.1
   6,7-dihydro-5-oxo-12-epi-LTB4 + NADP+ → 5-oxo-(6E)-12-epi-LTB4 + H+ + NADPH  (peroxisome)
   Genes: CYP2C18

22406. MAR01196_EXP_5, EC 1.14.14.1
   5-oxo-(6E)-12-epi-LTB4 + H+ + NADPH → 6,7-dihydro-5-oxo-12-epi-LTB4 + NADP+  (peroxisome)
   Genes: CYP2E1

22407. (reversible), EC 1.14.14.1
   6,7-dihydro-5-oxo-12-epi-LTB4 + NADP+ → 5-oxo-(6E)-12-epi-LTB4 + H+ + NADPH  (peroxisome)
   Genes: CYP2E1

22408. MAR01196_EXP_6, EC 1.14.14.1
   5-oxo-(6E)-12-epi-LTB4 + H+ + NADPH → 6,7-dihydro-5-oxo-12-epi-LTB4 + NADP+  (peroxisome)
   Genes: CYP2J2

22409. (reversible), EC 1.14.14.1
   6,7-dihydro-5-oxo-12-epi-LTB4 + NADP+ → 5-oxo-(6E)-12-epi-LTB4 + H+ + NADPH  (peroxisome)
   Genes: CYP2J2

22410. MAR01196_EXP_7, EC 1.14.14.1
   5-oxo-(6E)-12-epi-LTB4 + H+ + NADPH → 6,7-dihydro-5-oxo-12-epi-LTB4 + NADP+  (peroxisome)
   Genes: CYP19A1

22411. (reversible), EC 1.14.14.1
   6,7-dihydro-5-oxo-12-epi-LTB4 + NADP+ → 5-oxo-(6E)-12-epi-LTB4 + H+ + NADPH  (peroxisome)
   Genes: CYP19A1

22412. MAR01196_EXP_8, EC 1.14.14.1
   5-oxo-(6E)-12-epi-LTB4 + H+ + NADPH → 6,7-dihydro-5-oxo-12-epi-LTB4 + NADP+  (peroxisome)
   Genes: CYP1B1

22413. (reversible), EC 1.14.14.1
   6,7-dihydro-5-oxo-12-epi-LTB4 + NADP+ → 5-oxo-(6E)-12-epi-LTB4 + H+ + NADPH  (peroxisome)
   Genes: CYP1B1

22414. MAR01196_EXP_9, EC 1.14.14.1
   5-oxo-(6E)-12-epi-LTB4 + H+ + NADPH → 6,7-dihydro-5-oxo-12-epi-LTB4 + NADP+  (peroxisome)
   Genes: CYP2C9

22415. (reversible), EC 1.14.14.1
   6,7-dihydro-5-oxo-12-epi-LTB4 + NADP+ → 5-oxo-(6E)-12-epi-LTB4 + H+ + NADPH  (peroxisome)
   Genes: CYP2C9

22416. (reversible)
   6,7-dihydro-5-oxo-12-epi-LTB4 + H+ + NADPH → 6,7-dihydro-12-epi-LTB4 + NADP+  (peroxisome)

22417. MAR01199
   6,7-dihydro-12-epi-LTB4 + NADP+ → 6,7-dihydro-5-oxo-12-epi-LTB4 + H+ + NADPH  (peroxisome)

22418. MAR01203_EXP_1, EC 6.2.1.3
   6,7-dihydro-5-oxo-12-epi-LTB4 + ATP + CoA → 5-oxo-12(S)-hydroxy-eicosa-(8E,10E,14Z)-trienoyl-CoA + AMP + PPi  (peroxisome)
   Genes: ACSL4

22419. MAR01205_EXP_1, EC 1.3.3.6
   5-oxo-12(S)-hydroxy-eicosa-(8E,10E,14Z)-trienoyl-CoA + FAD → 5-oxo-12(S)-hydroxy-eicosa-(2E,8E,10E,14Z)-tetraenoyl-CoA + FADH2  (peroxisome)
   Genes: ACOX3

22420. MAR01207, EC 4.2.1.17
   5-oxo-12(S)-hydroxy-eicosa-(2E,8E,10E,14Z)-tetraenoyl-CoA + H2O → 3(S),12(S)-dihydroxy-5-oxo-eicosa-(8E,10E,14Z)-trienoyl-CoA  (peroxisome)
   Genes: HADHA and EHHADH and ECI1 and ECI2

22421. MAR01209, EC 1.1.1.35, 1.1.1.211
   3(S),12(S)-dihydroxy-5-oxo-eicosa-(8E,10E,14Z)-trienoyl-CoA + NAD+ → 3,5-dioxo-12(S)-hydroxy-eicosa-(8E,10E,14Z)-trienoyl-CoA + H+ + NADH  (peroxisome)
   Genes: ACAA1 and EHHADH and HSD17B4

22422. MAR01211, EC 2.3.1.16
   3,5-dioxo-12(S)-hydroxy-eicosa-(8E,10E,14Z)-trienoyl-CoA + CoA → 3-oxo-10(S)-hydroxy-octadeca-(6E,8E,12Z)-trienoyl-CoA + acetyl-CoA  (peroxisome)
   Genes: ACAA1 and MYO5B

22423. MAR01213_EXP_1, EC 3.1.2.2
   3-oxo-10(S)-hydroxy-octadeca-(6E,8E,12Z)-trienoyl-CoA + H2O → 3-oxo-10(S)-hydroxy-octadeca-(6E,8E,12Z)-trienoate + CoA + H+  (peroxisome)
   Genes: ACOT7

22424. MAR01213_EXP_2, EC 3.1.2.2
   3-oxo-10(S)-hydroxy-octadeca-(6E,8E,12Z)-trienoyl-CoA + H2O → 3-oxo-10(S)-hydroxy-octadeca-(6E,8E,12Z)-trienoate + CoA + H+  (peroxisome)
   Genes: ACOT2

22425. MAR01213_EXP_3, EC 3.1.2.2
   3-oxo-10(S)-hydroxy-octadeca-(6E,8E,12Z)-trienoyl-CoA + H2O → 3-oxo-10(S)-hydroxy-octadeca-(6E,8E,12Z)-trienoate + CoA + H+  (peroxisome)
   Genes: BAAT

22426. MAR01213_EXP_4, EC 3.1.2.2
   3-oxo-10(S)-hydroxy-octadeca-(6E,8E,12Z)-trienoyl-CoA + H2O → 3-oxo-10(S)-hydroxy-octadeca-(6E,8E,12Z)-trienoate + CoA + H+  (peroxisome)
   Genes: ACOT4

22427. MAR01213_EXP_5, EC 3.1.2.2
   3-oxo-10(S)-hydroxy-octadeca-(6E,8E,12Z)-trienoyl-CoA + H2O → 3-oxo-10(S)-hydroxy-octadeca-(6E,8E,12Z)-trienoate + CoA + H+  (peroxisome)
   Genes: ACOT1

22428. MAR01213_EXP_6, EC 3.1.2.2
   3-oxo-10(S)-hydroxy-octadeca-(6E,8E,12Z)-trienoyl-CoA + H2O → 3-oxo-10(S)-hydroxy-octadeca-(6E,8E,12Z)-trienoate + CoA + H+  (peroxisome)
   Genes: ACOT6

22429. MAR01205_EXP_2, EC 1.3.3.6
   5-oxo-12(S)-hydroxy-eicosa-(8E,10E,14Z)-trienoyl-CoA + FAD → 5-oxo-12(S)-hydroxy-eicosa-(2E,8E,10E,14Z)-tetraenoyl-CoA + FADH2  (peroxisome)
   Genes: ACOX1

22430. MAR01203_EXP_2, EC 6.2.1.3
   6,7-dihydro-5-oxo-12-epi-LTB4 + ATP + CoA → 5-oxo-12(S)-hydroxy-eicosa-(8E,10E,14Z)-trienoyl-CoA + AMP + PPi  (peroxisome)
   Genes: ACSBG1

22431. MAR01203_EXP_3, EC 6.2.1.3
   6,7-dihydro-5-oxo-12-epi-LTB4 + ATP + CoA → 5-oxo-12(S)-hydroxy-eicosa-(8E,10E,14Z)-trienoyl-CoA + AMP + PPi  (peroxisome)
   Genes: ACSL3

22432. MAR01203_EXP_4, EC 6.2.1.3
   6,7-dihydro-5-oxo-12-epi-LTB4 + ATP + CoA → 5-oxo-12(S)-hydroxy-eicosa-(8E,10E,14Z)-trienoyl-CoA + AMP + PPi  (peroxisome)
   Genes: ACSBG2

22433. MAR01203_EXP_5, EC 6.2.1.3
   6,7-dihydro-5-oxo-12-epi-LTB4 + ATP + CoA → 5-oxo-12(S)-hydroxy-eicosa-(8E,10E,14Z)-trienoyl-CoA + AMP + PPi  (peroxisome)
   Genes: SLC27A2

22434. MAR01203_EXP_6, EC 6.2.1.3
   6,7-dihydro-5-oxo-12-epi-LTB4 + ATP + CoA → 5-oxo-12(S)-hydroxy-eicosa-(8E,10E,14Z)-trienoyl-CoA + AMP + PPi  (peroxisome)
   Genes: ACSL1

22435. MAR01203_EXP_7, EC 6.2.1.3
   6,7-dihydro-5-oxo-12-epi-LTB4 + ATP + CoA → 5-oxo-12(S)-hydroxy-eicosa-(8E,10E,14Z)-trienoyl-CoA + AMP + PPi  (peroxisome)
   Genes: ACSL6

22436. MAR01203_EXP_8, EC 6.2.1.3
   6,7-dihydro-5-oxo-12-epi-LTB4 + ATP + CoA → 5-oxo-12(S)-hydroxy-eicosa-(8E,10E,14Z)-trienoyl-CoA + AMP + PPi  (peroxisome)
   Genes: ACSL5

22437. Long-Chain-Fatty-Acid- Coenzyme A Ligase, EC 6.2.1.3
   6,7-dihydro-5-oxo-12-epi-LTB4 + ATP + CoA → 5-oxo-12(R)-hydroxy-eicosa-(8E,10E,14Z)-trienoyl-CoA + AMP + PPi  (peroxisome)
   Genes: ACSL4

22438. Long-Chain-Fatty-Acid- Coenzyme A Ligase, EC 6.2.1.3
   6,7-dihydro-5-oxo-12-epi-LTB4 + ATP + CoA → 5-oxo-12(R)-hydroxy-eicosa-(8E,10E,14Z)-trienoyl-CoA + AMP + PPi  (peroxisome)
   Genes: ACSL3

22439. Long-Chain-Fatty-Acid- Coenzyme A Ligase, EC 6.2.1.3
   6,7-dihydro-5-oxo-12-epi-LTB4 + ATP + CoA → 5-oxo-12(R)-hydroxy-eicosa-(8E,10E,14Z)-trienoyl-CoA + AMP + PPi  (peroxisome)
   Genes: SLC27A2

22440. Long-Chain-Fatty-Acid- Coenzyme A Ligase, EC 6.2.1.3
   6,7-dihydro-5-oxo-12-epi-LTB4 + ATP + CoA → 5-oxo-12(R)-hydroxy-eicosa-(8E,10E,14Z)-trienoyl-CoA + AMP + PPi  (peroxisome)
   Genes: ACSL1

22441. Long-Chain-Fatty-Acid- Coenzyme A Ligase, EC 6.2.1.3
   6,7-dihydro-5-oxo-12-epi-LTB4 + ATP + CoA → 5-oxo-12(R)-hydroxy-eicosa-(8E,10E,14Z)-trienoyl-CoA + AMP + PPi  (peroxisome)
   Genes: ACSL6

22442. Long-Chain-Fatty-Acid- Coenzyme A Ligase, EC 6.2.1.3
   6,7-dihydro-5-oxo-12-epi-LTB4 + ATP + CoA → 5-oxo-12(R)-hydroxy-eicosa-(8E,10E,14Z)-trienoyl-CoA + AMP + PPi  (peroxisome)
   Genes: ACSL5

22443. MAR01195_EXP_1, EC 1.14.14.1
   5-oxo-(6E)-12-epi-LTB4 + H+ + NADPH → 6,7-dihydro-5-oxo-12-epi-LTB4 + NADP+  (endoplasmic reticulum)
   Genes: CYP3A43

22444. (reversible), EC 1.14.14.1
   6,7-dihydro-5-oxo-12-epi-LTB4 + NADP+ → 5-oxo-(6E)-12-epi-LTB4 + H+ + NADPH  (endoplasmic reticulum)
   Genes: CYP3A43

22445. MAR01195_EXP_10, EC 1.14.14.1
   5-oxo-(6E)-12-epi-LTB4 + H+ + NADPH → 6,7-dihydro-5-oxo-12-epi-LTB4 + NADP+  (endoplasmic reticulum)
   Genes: CYP2C8

22446. (reversible), EC 1.14.14.1
   6,7-dihydro-5-oxo-12-epi-LTB4 + NADP+ → 5-oxo-(6E)-12-epi-LTB4 + H+ + NADPH  (endoplasmic reticulum)
   Genes: CYP2C8

22447. MAR01195_EXP_11, EC 1.14.14.1
   5-oxo-(6E)-12-epi-LTB4 + H+ + NADPH → 6,7-dihydro-5-oxo-12-epi-LTB4 + NADP+  (endoplasmic reticulum)
   Genes: CYP1A1

22448. (reversible), EC 1.14.14.1
   6,7-dihydro-5-oxo-12-epi-LTB4 + NADP+ → 5-oxo-(6E)-12-epi-LTB4 + H+ + NADPH  (endoplasmic reticulum)
   Genes: CYP1A1

22449. MAR01195_EXP_12, EC 1.14.14.1
   5-oxo-(6E)-12-epi-LTB4 + H+ + NADPH → 6,7-dihydro-5-oxo-12-epi-LTB4 + NADP+  (endoplasmic reticulum)
   Genes: CYP1A2

22450. (reversible), EC 1.14.14.1
   6,7-dihydro-5-oxo-12-epi-LTB4 + NADP+ → 5-oxo-(6E)-12-epi-LTB4 + H+ + NADPH  (endoplasmic reticulum)
   Genes: CYP1A2

22451. MAR01195_EXP_13, EC 1.14.14.1
   5-oxo-(6E)-12-epi-LTB4 + H+ + NADPH → 6,7-dihydro-5-oxo-12-epi-LTB4 + NADP+  (endoplasmic reticulum)
   Genes: CYP4B1

22452. (reversible), EC 1.14.14.1
   6,7-dihydro-5-oxo-12-epi-LTB4 + NADP+ → 5-oxo-(6E)-12-epi-LTB4 + H+ + NADPH  (endoplasmic reticulum)
   Genes: CYP4B1

22453. MAR01195_EXP_14, EC 1.14.14.1
   5-oxo-(6E)-12-epi-LTB4 + H+ + NADPH → 6,7-dihydro-5-oxo-12-epi-LTB4 + NADP+  (endoplasmic reticulum)
   Genes: CYP2U1

22454. (reversible), EC 1.14.14.1
   6,7-dihydro-5-oxo-12-epi-LTB4 + NADP+ → 5-oxo-(6E)-12-epi-LTB4 + H+ + NADPH  (endoplasmic reticulum)
   Genes: CYP2U1

22455. MAR01195_EXP_15, EC 1.14.14.1
   5-oxo-(6E)-12-epi-LTB4 + H+ + NADPH → 6,7-dihydro-5-oxo-12-epi-LTB4 + NADP+  (endoplasmic reticulum)
   Genes: CYP3A4

22456. (reversible), EC 1.14.14.1
   6,7-dihydro-5-oxo-12-epi-LTB4 + NADP+ → 5-oxo-(6E)-12-epi-LTB4 + H+ + NADPH  (endoplasmic reticulum)
   Genes: CYP3A4

22457. MAR01195_EXP_16, EC 1.14.14.1
   5-oxo-(6E)-12-epi-LTB4 + H+ + NADPH → 6,7-dihydro-5-oxo-12-epi-LTB4 + NADP+  (endoplasmic reticulum)
   Genes: CYP3A7

22458. (reversible), EC 1.14.14.1
   6,7-dihydro-5-oxo-12-epi-LTB4 + NADP+ → 5-oxo-(6E)-12-epi-LTB4 + H+ + NADPH  (endoplasmic reticulum)
   Genes: CYP3A7

22459. MAR01195_EXP_17, EC 1.14.14.1
   5-oxo-(6E)-12-epi-LTB4 + H+ + NADPH → 6,7-dihydro-5-oxo-12-epi-LTB4 + NADP+  (endoplasmic reticulum)
   Genes: CYP2C19

22460. (reversible), EC 1.14.14.1
   6,7-dihydro-5-oxo-12-epi-LTB4 + NADP+ → 5-oxo-(6E)-12-epi-LTB4 + H+ + NADPH  (endoplasmic reticulum)
   Genes: CYP2C19

22461. MAR01195_EXP_18, EC 1.14.14.1
   5-oxo-(6E)-12-epi-LTB4 + H+ + NADPH → 6,7-dihydro-5-oxo-12-epi-LTB4 + NADP+  (endoplasmic reticulum)
   Genes: CYP2S1

22462. (reversible), EC 1.14.14.1
   6,7-dihydro-5-oxo-12-epi-LTB4 + NADP+ → 5-oxo-(6E)-12-epi-LTB4 + H+ + NADPH  (endoplasmic reticulum)
   Genes: CYP2S1

22463. MAR01195_EXP_19, EC 1.14.14.1
   5-oxo-(6E)-12-epi-LTB4 + H+ + NADPH → 6,7-dihydro-5-oxo-12-epi-LTB4 + NADP+  (endoplasmic reticulum)
   Genes: CYP4F11

22464. (reversible), EC 1.14.14.1
   6,7-dihydro-5-oxo-12-epi-LTB4 + NADP+ → 5-oxo-(6E)-12-epi-LTB4 + H+ + NADPH  (endoplasmic reticulum)
   Genes: CYP4F11

22465. MAR01195_EXP_2, EC 1.14.14.1
   5-oxo-(6E)-12-epi-LTB4 + H+ + NADPH → 6,7-dihydro-5-oxo-12-epi-LTB4 + NADP+  (endoplasmic reticulum)
   Genes: CYP2D6

22466. (reversible), EC 1.14.14.1
   6,7-dihydro-5-oxo-12-epi-LTB4 + NADP+ → 5-oxo-(6E)-12-epi-LTB4 + H+ + NADPH  (endoplasmic reticulum)
   Genes: CYP2D6

22467. MAR01195_EXP_20, EC 1.14.14.1
   5-oxo-(6E)-12-epi-LTB4 + H+ + NADPH → 6,7-dihydro-5-oxo-12-epi-LTB4 + NADP+  (endoplasmic reticulum)
   Genes: CYP4Z1

22468. (reversible), EC 1.14.14.1
   6,7-dihydro-5-oxo-12-epi-LTB4 + NADP+ → 5-oxo-(6E)-12-epi-LTB4 + H+ + NADPH  (endoplasmic reticulum)
   Genes: CYP4Z1

22469. MAR01195_EXP_21, EC 1.14.14.1
   5-oxo-(6E)-12-epi-LTB4 + H+ + NADPH → 6,7-dihydro-5-oxo-12-epi-LTB4 + NADP+  (endoplasmic reticulum)
   Genes: CYP4F12

22470. (reversible), EC 1.14.14.1
   6,7-dihydro-5-oxo-12-epi-LTB4 + NADP+ → 5-oxo-(6E)-12-epi-LTB4 + H+ + NADPH  (endoplasmic reticulum)
   Genes: CYP4F12

22471. MAR01195_EXP_22, EC 1.14.14.1
   5-oxo-(6E)-12-epi-LTB4 + H+ + NADPH → 6,7-dihydro-5-oxo-12-epi-LTB4 + NADP+  (endoplasmic reticulum)
   Genes: CYP4X1

22472. (reversible), EC 1.14.14.1
   6,7-dihydro-5-oxo-12-epi-LTB4 + NADP+ → 5-oxo-(6E)-12-epi-LTB4 + H+ + NADPH  (endoplasmic reticulum)
   Genes: CYP4X1

22473. MAR01195_EXP_23, EC 1.14.14.1
   5-oxo-(6E)-12-epi-LTB4 + H+ + NADPH → 6,7-dihydro-5-oxo-12-epi-LTB4 + NADP+  (endoplasmic reticulum)
   Genes: CYP4F8

22474. (reversible), EC 1.14.14.1
   6,7-dihydro-5-oxo-12-epi-LTB4 + NADP+ → 5-oxo-(6E)-12-epi-LTB4 + H+ + NADPH  (endoplasmic reticulum)
   Genes: CYP4F8

22475. MAR01195_EXP_24, EC 1.14.14.1
   5-oxo-(6E)-12-epi-LTB4 + H+ + NADPH → 6,7-dihydro-5-oxo-12-epi-LTB4 + NADP+  (endoplasmic reticulum)
   Genes: CYP2B6

22476. (reversible), EC 1.14.14.1
   6,7-dihydro-5-oxo-12-epi-LTB4 + NADP+ → 5-oxo-(6E)-12-epi-LTB4 + H+ + NADPH  (endoplasmic reticulum)
   Genes: CYP2B6

22477. MAR01195_EXP_25, EC 1.14.14.1
   5-oxo-(6E)-12-epi-LTB4 + H+ + NADPH → 6,7-dihydro-5-oxo-12-epi-LTB4 + NADP+  (endoplasmic reticulum)
   Genes: CYP2F1

22478. (reversible), EC 1.14.14.1
   6,7-dihydro-5-oxo-12-epi-LTB4 + NADP+ → 5-oxo-(6E)-12-epi-LTB4 + H+ + NADPH  (endoplasmic reticulum)
   Genes: CYP2F1

22479. MAR01195_EXP_26, EC 1.14.14.1
   5-oxo-(6E)-12-epi-LTB4 + H+ + NADPH → 6,7-dihydro-5-oxo-12-epi-LTB4 + NADP+  (endoplasmic reticulum)
   Genes: CYP2A13

22480. (reversible), EC 1.14.14.1
   6,7-dihydro-5-oxo-12-epi-LTB4 + NADP+ → 5-oxo-(6E)-12-epi-LTB4 + H+ + NADPH  (endoplasmic reticulum)
   Genes: CYP2A13

22481. MAR01195_EXP_27, EC 1.14.14.1
   5-oxo-(6E)-12-epi-LTB4 + H+ + NADPH → 6,7-dihydro-5-oxo-12-epi-LTB4 + NADP+  (endoplasmic reticulum)
   Genes: CYP2A7

22482. (reversible), EC 1.14.14.1
   6,7-dihydro-5-oxo-12-epi-LTB4 + NADP+ → 5-oxo-(6E)-12-epi-LTB4 + H+ + NADPH  (endoplasmic reticulum)
   Genes: CYP2A7

22483. MAR01195_EXP_28, EC 1.14.14.1
   5-oxo-(6E)-12-epi-LTB4 + H+ + NADPH → 6,7-dihydro-5-oxo-12-epi-LTB4 + NADP+  (endoplasmic reticulum)
   Genes: CYP2A6

22484. (reversible), EC 1.14.14.1
   6,7-dihydro-5-oxo-12-epi-LTB4 + NADP+ → 5-oxo-(6E)-12-epi-LTB4 + H+ + NADPH  (endoplasmic reticulum)
   Genes: CYP2A6

22485. MAR01195_EXP_3, EC 1.14.14.1
   5-oxo-(6E)-12-epi-LTB4 + H+ + NADPH → 6,7-dihydro-5-oxo-12-epi-LTB4 + NADP+  (endoplasmic reticulum)
   Genes: CYP3A5

22486. (reversible), EC 1.14.14.1
   6,7-dihydro-5-oxo-12-epi-LTB4 + NADP+ → 5-oxo-(6E)-12-epi-LTB4 + H+ + NADPH  (endoplasmic reticulum)
   Genes: CYP3A5

22487. MAR01195_EXP_4, EC 1.14.14.1
   5-oxo-(6E)-12-epi-LTB4 + H+ + NADPH → 6,7-dihydro-5-oxo-12-epi-LTB4 + NADP+  (endoplasmic reticulum)
   Genes: CYP2C18

22488. (reversible), EC 1.14.14.1
   6,7-dihydro-5-oxo-12-epi-LTB4 + NADP+ → 5-oxo-(6E)-12-epi-LTB4 + H+ + NADPH  (endoplasmic reticulum)
   Genes: CYP2C18

22489. MAR01195_EXP_5, EC 1.14.14.1
   5-oxo-(6E)-12-epi-LTB4 + H+ + NADPH → 6,7-dihydro-5-oxo-12-epi-LTB4 + NADP+  (endoplasmic reticulum)
   Genes: CYP2E1

22490. (reversible), EC 1.14.14.1
   6,7-dihydro-5-oxo-12-epi-LTB4 + NADP+ → 5-oxo-(6E)-12-epi-LTB4 + H+ + NADPH  (endoplasmic reticulum)
   Genes: CYP2E1

22491. MAR01195_EXP_6, EC 1.14.14.1
   5-oxo-(6E)-12-epi-LTB4 + H+ + NADPH → 6,7-dihydro-5-oxo-12-epi-LTB4 + NADP+  (endoplasmic reticulum)
   Genes: CYP2J2

22492. (reversible), EC 1.14.14.1
   6,7-dihydro-5-oxo-12-epi-LTB4 + NADP+ → 5-oxo-(6E)-12-epi-LTB4 + H+ + NADPH  (endoplasmic reticulum)
   Genes: CYP2J2

22493. MAR01195_EXP_7, EC 1.14.14.1
   5-oxo-(6E)-12-epi-LTB4 + H+ + NADPH → 6,7-dihydro-5-oxo-12-epi-LTB4 + NADP+  (endoplasmic reticulum)
   Genes: CYP19A1

22494. (reversible), EC 1.14.14.1
   6,7-dihydro-5-oxo-12-epi-LTB4 + NADP+ → 5-oxo-(6E)-12-epi-LTB4 + H+ + NADPH  (endoplasmic reticulum)
   Genes: CYP19A1

22495. MAR01195_EXP_8, EC 1.14.14.1
   5-oxo-(6E)-12-epi-LTB4 + H+ + NADPH → 6,7-dihydro-5-oxo-12-epi-LTB4 + NADP+  (endoplasmic reticulum)
   Genes: CYP1B1

22496. (reversible), EC 1.14.14.1
   6,7-dihydro-5-oxo-12-epi-LTB4 + NADP+ → 5-oxo-(6E)-12-epi-LTB4 + H+ + NADPH  (endoplasmic reticulum)
   Genes: CYP1B1

22497. MAR01195_EXP_9, EC 1.14.14.1
   5-oxo-(6E)-12-epi-LTB4 + H+ + NADPH → 6,7-dihydro-5-oxo-12-epi-LTB4 + NADP+  (endoplasmic reticulum)
   Genes: CYP2C9

22498. (reversible), EC 1.14.14.1
   6,7-dihydro-5-oxo-12-epi-LTB4 + NADP+ → 5-oxo-(6E)-12-epi-LTB4 + H+ + NADPH  (endoplasmic reticulum)
   Genes: CYP2C9

22499. MAR01202_EXP_1, EC 6.2.1.3
   6,7-dihydro-5-oxo-12-epi-LTB4 + ATP + CoA → 5-oxo-12(S)-hydroxy-eicosa-(8E,10E,14Z)-trienoyl-CoA + AMP + PPi  (endoplasmic reticulum)
   Genes: ACSL4

22500. MAR01202_EXP_2, EC 6.2.1.3
   6,7-dihydro-5-oxo-12-epi-LTB4 + ATP + CoA → 5-oxo-12(S)-hydroxy-eicosa-(8E,10E,14Z)-trienoyl-CoA + AMP + PPi  (endoplasmic reticulum)
   Genes: ACSBG1

22501. MAR01202_EXP_3, EC 6.2.1.3
   6,7-dihydro-5-oxo-12-epi-LTB4 + ATP + CoA → 5-oxo-12(S)-hydroxy-eicosa-(8E,10E,14Z)-trienoyl-CoA + AMP + PPi  (endoplasmic reticulum)
   Genes: ACSL3

22502. MAR01202_EXP_4, EC 6.2.1.3
   6,7-dihydro-5-oxo-12-epi-LTB4 + ATP + CoA → 5-oxo-12(S)-hydroxy-eicosa-(8E,10E,14Z)-trienoyl-CoA + AMP + PPi  (endoplasmic reticulum)
   Genes: ACSBG2

22503. MAR01202_EXP_5, EC 6.2.1.3
   6,7-dihydro-5-oxo-12-epi-LTB4 + ATP + CoA → 5-oxo-12(S)-hydroxy-eicosa-(8E,10E,14Z)-trienoyl-CoA + AMP + PPi  (endoplasmic reticulum)
   Genes: SLC27A2

22504. MAR01202_EXP_6, EC 6.2.1.3
   6,7-dihydro-5-oxo-12-epi-LTB4 + ATP + CoA → 5-oxo-12(S)-hydroxy-eicosa-(8E,10E,14Z)-trienoyl-CoA + AMP + PPi  (endoplasmic reticulum)
   Genes: ACSL1

22505. MAR01202_EXP_7, EC 6.2.1.3
   6,7-dihydro-5-oxo-12-epi-LTB4 + ATP + CoA → 5-oxo-12(S)-hydroxy-eicosa-(8E,10E,14Z)-trienoyl-CoA + AMP + PPi  (endoplasmic reticulum)
   Genes: ACSL6

22506. MAR01202_EXP_8, EC 6.2.1.3
   6,7-dihydro-5-oxo-12-epi-LTB4 + ATP + CoA → 5-oxo-12(S)-hydroxy-eicosa-(8E,10E,14Z)-trienoyl-CoA + AMP + PPi  (endoplasmic reticulum)
   Genes: ACSL5

22507. Long-Chain-Fatty-Acid- Coenzyme A Ligase, EC 6.2.1.3
   6,7-dihydro-5-oxo-12-epi-LTB4 + ATP + CoA → 5-oxo-12(R)-hydroxy-eicosa-(8E,10E,14Z)-trienoyl-CoA + AMP + PPi  (endoplasmic reticulum)
   Genes: ACSL4

22508. Long-Chain-Fatty-Acid- Coenzyme A Ligase, EC 6.2.1.3
   6,7-dihydro-5-oxo-12-epi-LTB4 + ATP + CoA → 5-oxo-12(R)-hydroxy-eicosa-(8E,10E,14Z)-trienoyl-CoA + AMP + PPi  (endoplasmic reticulum)
   Genes: ACSL3

22509. Long-Chain-Fatty-Acid- Coenzyme A Ligase, EC 6.2.1.3
   6,7-dihydro-5-oxo-12-epi-LTB4 + ATP + CoA → 5-oxo-12(R)-hydroxy-eicosa-(8E,10E,14Z)-trienoyl-CoA + AMP + PPi  (endoplasmic reticulum)
   Genes: SLC27A2

22510. Long-Chain-Fatty-Acid- Coenzyme A Ligase, EC 6.2.1.3
   6,7-dihydro-5-oxo-12-epi-LTB4 + ATP + CoA → 5-oxo-12(R)-hydroxy-eicosa-(8E,10E,14Z)-trienoyl-CoA + AMP + PPi  (endoplasmic reticulum)
   Genes: ACSL1

22511. Long-Chain-Fatty-Acid- Coenzyme A Ligase, EC 6.2.1.3
   6,7-dihydro-5-oxo-12-epi-LTB4 + ATP + CoA → 5-oxo-12(R)-hydroxy-eicosa-(8E,10E,14Z)-trienoyl-CoA + AMP + PPi  (endoplasmic reticulum)
   Genes: ACSL6

22512. Long-Chain-Fatty-Acid- Coenzyme A Ligase, EC 6.2.1.3
   6,7-dihydro-5-oxo-12-epi-LTB4 + ATP + CoA → 5-oxo-12(R)-hydroxy-eicosa-(8E,10E,14Z)-trienoyl-CoA + AMP + PPi  (endoplasmic reticulum)
   Genes: ACSL5

22513. NAD Dependent 11-Hydroxythromboxane B2 Dehydrogenase
   11-dehydro-thromboxane B2 + H+ + NADH → NAD+ + thromboxane B2  (cytosol)

22514. NAD Dependent 11-Hydroxythromboxane B2 Dehydrogenase (reversible)
   NAD+ + thromboxane B2 → 11-dehydro-thromboxane B2 + H+ + NADH  (cytosol)

22515. Formation of Thromboxane B2 (reversible)
   thromboxane B2 → H2O + thromboxane A2  (cytosol)

22516. Formation of Thromboxane B2
   H2O + thromboxane A2 → thromboxane B2  (cytosol)

22517. MAR01355
   arachidonate + O2 → 8-peroxy-(5Z,9E,11Z,14Z)-eicosatetraenoate + H+  (cytosol)

22518. MAR01394_EXP_1, EC 5.3.99.3
   prostaglandin E1 → prostaglandin H1  (cytosol)
   Genes: PTGES3

22519. (reversible), EC 5.3.99.3
   prostaglandin H1 → prostaglandin E1  (cytosol)
   Genes: PTGES3

22520. MAR01394_EXP_2, EC 5.3.99.3
   prostaglandin E1 → prostaglandin H1  (cytosol)
   Genes: PTGES2

22521. (reversible), EC 5.3.99.3
   prostaglandin H1 → prostaglandin E1  (cytosol)
   Genes: PTGES2

22522. MAR01394_EXP_3, EC 5.3.99.3
   prostaglandin E1 → prostaglandin H1  (cytosol)
   Genes: PTGES

22523. (reversible), EC 5.3.99.3
   prostaglandin H1 → prostaglandin E1  (cytosol)
   Genes: PTGES

22524. (reversible), EC 4.2.1.-
   prostaglandin E1 → H2O + prostaglandin A1  (cytosol)
   Genes: RPP14

22525. MAR01395_EXP_1, EC 4.2.1.-
   H2O + prostaglandin A1 → prostaglandin E1  (cytosol)
   Genes: RPP14

22526. (reversible), EC 4.2.1.-
   prostaglandin E1 → H2O + prostaglandin A1  (cytosol)
   Genes: SCARF2

22527. MAR01395_EXP_2, EC 4.2.1.-
   H2O + prostaglandin A1 → prostaglandin E1  (cytosol)
   Genes: SCARF2

22528. (13E)-(15S)-11alpha,15-dihydroxy-9-oxoprost-13-enoate:NADP+ 15-oxidoreductase (reversible)
   NADP+ + prostaglandin E1 → (13E)-11alpha-hydroxy-9,15-dioxoprost-13-enoate + H+ + NADPH  (cytosol)
   Genes: DHRS4

22529. (13E)-(15S)-11alpha,15-dihydroxy-9-oxoprost-13-enoate:NADP+ 15-oxidoreductase
   (13E)-11alpha-hydroxy-9,15-dioxoprost-13-enoate + H+ + NADPH → NADP+ + prostaglandin E1  (cytosol)
   Genes: DHRS4

22530. (13E)-(15S)-11alpha,15-dihydroxy-9-oxoprost-13-enoate:NADP+ 15-oxidoreductase (reversible)
   NADP+ + prostaglandin E1 → (13E)-11alpha-hydroxy-9,15-dioxoprost-13-enoate + H+ + NADPH  (cytosol)
   Genes: CBR1

22531. (13E)-(15S)-11alpha,15-dihydroxy-9-oxoprost-13-enoate:NADP+ 15-oxidoreductase
   (13E)-11alpha-hydroxy-9,15-dioxoprost-13-enoate + H+ + NADPH → NADP+ + prostaglandin E1  (cytosol)
   Genes: CBR1

22532. (13E)-(15S)-11alpha,15-dihydroxy-9-oxoprost-13-enoate:NADP+ 15-oxidoreductase (reversible)
   NADP+ + prostaglandin E1 → (13E)-11alpha-hydroxy-9,15-dioxoprost-13-enoate + H+ + NADPH  (cytosol)
   Genes: CBR3

22533. (13E)-(15S)-11alpha,15-dihydroxy-9-oxoprost-13-enoate:NADP+ 15-oxidoreductase
   (13E)-11alpha-hydroxy-9,15-dioxoprost-13-enoate + H+ + NADPH → NADP+ + prostaglandin E1  (cytosol)
   Genes: CBR3

22534. MAR01401, EC 5.3.3.9
   prostaglandin A1 → prostaglandin C1  (cytosol)

22535. (reversible), EC 5.3.3.9
   prostaglandin C1 → prostaglandin A1  (cytosol)

22536. (reversible), EC 5.3.3.9
   prostaglandin C1 → prostaglandin B1  (cytosol)

22537. MAR01402, EC 5.3.3.9
   prostaglandin B1 → prostaglandin C1  (cytosol)

22538. MAR01605, EC 1.14.13.15
   5beta-cholestan-3alpha,7alpha,12alpha-triol + H+ + NADPH + O2 → 5beta-cholestane-3alpha,7alpha,12alpha,26-tetrol + H2O + NADP+  (mitochondria)
   Genes: CYP27A1

22539. MAR01609, EC 1.14.13.15
   5beta-cholestane-3alpha,7alpha,12alpha,26-tetrol + NAD+ → 3alpha,7alpha,12alpha-trihydroxy-5beta-cholestan-26-al + H+ + NADH  (mitochondria)
   Genes: CYP27A1

22540. MAR01613, EC 1.14.13.15
   3alpha,7alpha,12alpha-trihydroxy-5beta-cholestan-26-al + NADH + O2 → 3alpha,7alpha,12alpha-trihydroxy-5beta-cholestanate + H2O + NAD+  (mitochondria)
   Genes: CYP27A1

22541. (reversible)
   3alpha,7alpha,12alpha-trihydroxy-5beta-cholestanate + 2 H+ + NADPH → 3alpha,7alpha,12alpha-trihydroxy-5beta-cholestan-27-al + H2O + NADP+  (mitochondria)
   Genes: CYP27A1

22542. MAR01806, EC 1.14.13.15
   3alpha,7alpha,12alpha-trihydroxy-5beta-cholestan-27-al + H+ + NADH → 5beta-cholestane-3alpha,7alpha,12alpha,27-tetraol + NAD+  (mitochondria)
   Genes: CYP27A1

22543. (reversible), EC 1.14.13.-
   5beta-cholestane-3alpha,7alpha,12alpha,27-tetraol + H2O + NADP+ → 5beta-cholestan-3alpha,7alpha,12alpha-triol + H+ + NADPH + O2  (mitochondria)
   Genes: CYP2E1

22544. MAR01802_EXP_1, EC 1.14.13.-
   5beta-cholestan-3alpha,7alpha,12alpha-triol + H+ + NADPH + O2 → 5beta-cholestane-3alpha,7alpha,12alpha,27-tetraol + H2O + NADP+  (mitochondria)
   Genes: CYP2E1

22545. (reversible), EC 1.14.13.-
   5beta-cholestane-3alpha,7alpha,12alpha,27-tetraol + H2O + NADP+ → 5beta-cholestan-3alpha,7alpha,12alpha-triol + H+ + NADPH + O2  (mitochondria)
   Genes: CYP27A1

22546. MAR01802_EXP_2, EC 1.14.13.-
   5beta-cholestan-3alpha,7alpha,12alpha-triol + H+ + NADPH + O2 → 5beta-cholestane-3alpha,7alpha,12alpha,27-tetraol + H2O + NADP+  (mitochondria)
   Genes: CYP27A1

22547. MAR01805_EXP_1, EC 1.14.13.-
   5beta-cholestane-3alpha,7alpha,12alpha,27-tetraol + H+ + NADPH + O2 → 5beta-cholestane-3alpha,7alpha,12alpha,27,27-pentaol + H2O + NADP+  (mitochondria)
   Genes: CYP2E1

22548. (reversible), EC 1.14.13.15
   5beta-cholestane-3alpha,7alpha,12alpha,27,27-pentaol → 3alpha,7alpha,12alpha-trihydroxy-5beta-cholestan-27-al + H2O  (mitochondria)
   Genes: CYP27A1

22549. MAR01807, EC 1.14.13.15
   3alpha,7alpha,12alpha-trihydroxy-5beta-cholestan-27-al + H2O → 5beta-cholestane-3alpha,7alpha,12alpha,27,27-pentaol  (mitochondria)
   Genes: CYP27A1

22550. (reversible), EC 1.14.13.67
   3alpha,7alpha,12alpha-trihydroxy-5beta-cholestan-27-al + H+ + NADH → 5beta-cholestane-3alpha,7alpha,12alpha,26-tetrol + NAD+  (mitochondria)
   Genes: CYP27A1

22551. MAR01610, EC 1.14.13.15
   5beta-cholestane-3alpha,7alpha,12alpha,26-tetrol + NADP+ → 3alpha,7alpha,12alpha-trihydroxy-5beta-cholestan-26-al + H+ + NADPH  (mitochondria)
   Genes: CYP27A1

22552. MAR01614, EC 1.14.13.15
   3alpha,7alpha,12alpha-trihydroxy-5beta-cholestan-26-al + NADPH + O2 → 3alpha,7alpha,12alpha-trihydroxy-5beta-cholestanate + H2O + NADP+  (mitochondria)
   Genes: CYP27A1

22553. Aldehyde Dehydrogenase (NAD+), EC 1.2.1.3
   3alpha,7alpha,12alpha-trihydroxy-5beta-cholestanate + 2 H+ + NADH → 3alpha,7alpha,12alpha-trihydroxy-5beta-cholestan-27-al + H2O + NAD+  (mitochondria)
   Genes: ALDH2

22554. MAR03214
   3alpha,7alpha,12alpha-trihydroxy-5beta-cholestan-27-al + H2O + NADP+ → 3alpha,7alpha,12alpha-trihydroxy-5beta-cholestanate + 2 H+ + NADPH  (mitochondria)
   Genes: CYP27A1

22555. Aldehyde Dehydrogenase (NAD+), EC 1.2.1.3
   3alpha,7alpha,12alpha-trihydroxy-5beta-cholestanate + 2 H+ + NADH → 3alpha,7alpha,12alpha-trihydroxy-5beta-cholestan-27-al + H2O + NAD+  (mitochondria)
   Genes: ALDH1B1

22556. Aldehyde Dehydrogenase (NAD+), EC 1.2.1.3
   3alpha,7alpha,12alpha-trihydroxy-5beta-cholestanate + 2 H+ + NADH → 3alpha,7alpha,12alpha-trihydroxy-5beta-cholestan-27-al + H2O + NAD+  (mitochondria)
   Genes: ALDH7A1

22557. MAR03209, EC 1.14.13.67
   5beta-cholestane-3alpha,7alpha,12alpha,26-tetrol + NAD+ → 3alpha,7alpha,12alpha-trihydroxy-5beta-cholestan-27-al + H+ + NADH  (mitochondria)
   Genes: CYP27A1